exchange in an organism or community that the file does not name
Subsystem of Model Exported from COBRA Toolbox (emilpaulitz/PCM), a genome-scale metabolic model of an organism or community that the file does not name. It holds 21 reactions.

1. C00026[c]_EX
   ⇌ alpha-Ketoglutarate, 2-Oxoglutarate [cytosol] + 5 constraint for import of oxaloacetate wrt carbon balance [chloroplast]

2. C00022[c]_EX
   Pyruvate [cytosol] + 3 constraint for import of oxaloacetate wrt carbon balance [chloroplast] →

Boundary reactions, cytosol, leaves the system: Adenosine 5-triphosphate; Adenosine 5-diphosphate; Glucose; Oxaloacetate; Phosphoenolpyruvate; Dihydroxyacetone phosphate; Glyceraldehyde 3-phosphate; Malate; 3-Phosphoglycerate; D-Ribulose 5-phosphate; Maltose; D-Xylulose 5-phosphate; D-Erythrose 4-phosphate; gamma-L-Glutamyl-L-cysteine.

Boundary reactions, cytosol, both ways: 5,6,7,8-Tetrahydrofolate; Glycolate; D-glycerate; Ammonia; Orthophosphate.